Fatty Acid Degradation in an organism or community that the file does not name
Subsystem of unknown_taxon_SEED_model (freiburgermsu/CommScores), a genome-scale metabolic model of an organism or community that the file does not name. It holds 10 reactions and 13 genes.
The model file names no subsystems; reactions are grouped by the subsystem or pathway that their identifiers have in BiGG, VMH, KEGG or MetaCyc, so a group may be only a fragment of its pathway.

- FAD + H+ + Octanoyl-CoA <-> FADH2 + (2E)-Octenoyl-CoA in the cytosol. Octanoyl-CoA:oxygen 2-oxidoreductase (EC 1.3.3.6, 1.3.99.-, 1.3.99.13), encoded by Ecoli_S20_assembly.RAST.CDS.4061.
- NAD + (S)-3-Hydroxybutyryl-CoA <-> NADH + H+ + Acetoacetyl-CoA in the cytosol. (S)-3-Hydroxybutanoyl-CoA:NAD+ oxidoreductase (EC 1.1.1.211, 1.1.1.35), encoded by (Ecoli_S20_assembly.RAST.CDS.1549 or Ecoli_S20_assembly.RAST.CDS.3357) or (Ecoli_S20_assembly.RAST.CDS.1549 or Ecoli_S20_assembly.RAST.CDS.3357).
- 2 Acetyl-CoA <-> CoA + Acetoacetyl-CoA in the cytosol. Acetyl-CoA:acetyl-CoA C-acetyltransferase (EC 2.3.1.9), encoded by (Ecoli_S20_assembly.RAST.CDS.1548 or Ecoli_S20_assembly.RAST.CDS.1548_mRNA or Ecoli_S20_assembly.RAST.CDS.3358 or Ecoli_S20_assembly.RAST.CDS.3358_mRNA) or (Ecoli_S20_assembly.RAST.CDS.1242 or Ecoli_S20_assembly.RAST.CDS.1242_mRNA or Ecoli_S20_assembly.RAST.CDS.1673 or Ecoli_S20_assembly.RAST.CDS.1673_mRNA).
- FAD + H+ + Decanoyl-CoA <-> FADH2 + (2E)-Decenoyl-CoA in the cytosol. Decanoyl-CoA:(acceptor) 2,3-oxidoreductase (EC 1.3.3.6, 1.3.99.-, 1.3.99.13), encoded by Ecoli_S20_assembly.RAST.CDS.4061.
- FAD + H+ + Myristoyl-CoA <-> FADH2 + (2E)-Tetradecenoyl-CoA in the cytosol. Tetradecanoyl-CoA:(acceptor) 2,3-oxidoreductase (EC 1.3.3.6, 1.3.99.-, 1.3.99.13), encoded by Ecoli_S20_assembly.RAST.CDS.4061.
- (S)-3-Hydroxybutyryl-CoA <-> (R)-3-Hydroxybutanoyl-CoA in the cytosol. (S)-3-Hydroxybutanoyl-CoA 3-epimerase (EC 5.1.2.3), encoded by Ecoli_S20_assembly.RAST.CDS.1549 or Ecoli_S20_assembly.RAST.CDS.3357.
- FAD + H+ + Palmitoyl-CoA <-> FADH2 + (2E)-Hexadecenoyl-CoA in the cytosol. Palmitoyl-CoA:oxygen 2-oxidoreductase (EC 1.3.3.6, 1.3.8.9, 1.3.99.-), encoded by Ecoli_S20_assembly.RAST.CDS.4061.
- FAD + H+ + Hexanoyl-CoA <-> FADH2 + (2E)-Hexenoyl-CoA in the cytosol. Hexanoyl-CoA:(acceptor) 2,3-oxidoreductase (EC 1.3.3.6, 1.3.8.1, 1.3.99.-), encoded by Ecoli_S20_assembly.RAST.CDS.4061.
- (S)-3-Hydroxybutyryl-CoA -> H2O + Crotonyl-CoA in the cytosol. (S)-3-Hydroxybutanoyl-CoA hydro-lyase (EC 4.2.1.-, 4.2.1.17, 4.2.1.55), encoded by Ecoli_S20_assembly.RAST.CDS.1549 or Ecoli_S20_assembly.RAST.CDS.3357.
- Crotonyl-CoA + FADH2 -> FAD + H+ + Butyryl-CoA in the cytosol. Butanoyl-CoA:oxygen 2-oxidoreductase (EC 1.3.3.6, 1.3.8.1, 1.3.99.-), encoded by Ecoli_S20_assembly.RAST.CDS.228 or Ecoli_S20_assembly.RAST.CDS.228_mRNA.